De Novo Triacylglycerol Biosynthesis TG(14:1(9Z)/16:1(9Z)/20:5(5Z,8Z,11Z,14Z,17Z)) (SMP0020816, PW021691)

Organism: Homo sapiens
Category: Metabolic

Summary:
A triglyceride (TG, triacylglycerol, TAG, or triacylglyceride) is an ester derived from glycerol and three fatty acids. Triglycerides are the main constituents of body fat in humans and other animals, as well as vegetable fat. They are also present in the blood to enable the bidirectional transference of adipose fat and blood glucose from the liver, and are a major component of human skin oils. (Wikipedia) De novo biosynthesis of triglycerides is also known as the phosphatidic acid pathway, and it is mainly associated with the liver and adipose tissue. All membrane-localized enzymes are coloured dark green in the image. First, dihydroxyacetone phosphate (or glycerone phosphate) from glycolysis is used by the cytosolic enzyme glycerol-3-phosphate dehydrogenase [NAD(+)] to synthesize sn-glycerol 3-phosphate. Second, the mitochondrial outer membrane enzyme glycerol-3-phosphate acyltransferase esterifies an acyl-group to the sn-1 position of sn-glycerol 3-phosphate to form 1-acyl-sn-glycerol 3-phosphate (lysophosphatidic acid or LPA). The next three steps are localized to the endoplasmic reticulum membrane. The enzyme 1-acyl-sn-glycerol-3-phosphate acyltransferase converts LPA into phosphatidic acid (1,2-diacyl-sn-glycerol 3-phosphate) by esterifying an acyl-group to the sn-2 position of the glycerol backbone. Next, magnesium-dependent phosphatidate phosphatase catalyzes the conversion of phosphatidic acid into diacylglycerol. Last, the enzyme diacylglycerol O-acyltransferase synthesizes triacylglycerol from diacylglycerol and a fatty acyl-CoA.

Proteins:
Glycerol-3-phosphate acyltransferase 1, mitochondrial (GPAM, Q9HCL2); Glycerol-3-phosphate dehydrogenase [NAD(+)], cytoplasmic (GPD1, P21695); 1-acyl-sn-glycerol-3-phosphate acyltransferase alpha (AGPAT1, Q99943); Diacylglycerol O-acyltransferase 1 (DGAT1, O75907); Phosphatidate phosphatase LPIN1 (LPIN1, Q14693)

Metabolites:
Coenzyme A; DG(14:1(9Z)/16:1(9Z)/0:0); Dihydroxyacetone phosphate; Eicosapentaenoyl-CoA; Glycerol 3-phosphate; Hydrogen Ion; LPA(14:1(9Z)/0:0); Myristoleoyl-CoA; NAD; NADH; PA(14:1(9Z)/16:1(9Z)); Palmitoleyl-CoA; Phosphate; TG(14:1(9Z)/16:1(9Z)/20:5(5Z,8Z,11Z,14Z,17Z)); Water

Reactions:
1. NADH + Dihydroxyacetone phosphate + Hydrogen Ion => NAD + Glycerol 3-phosphate; enzyme: Glycerol-3-phosphate dehydrogenase [NAD(+)], cytoplasmic (GPD1)
2. Myristoleoyl-CoA + Glycerol 3-phosphate => Coenzyme A + LPA(14:1(9Z)/0:0); enzyme: Glycerol-3-phosphate acyltransferase 1, mitochondrial (GPAM)
3. LPA(14:1(9Z)/0:0) + Palmitoleyl-CoA => Coenzyme A + PA(14:1(9Z)/16:1(9Z)); enzyme: 1-acyl-sn-glycerol-3-phosphate acyltransferase alpha (AGPAT1)
4. PA(14:1(9Z)/16:1(9Z)) + Water => Phosphate + DG(14:1(9Z)/16:1(9Z)/0:0); enzyme: Phosphatidate phosphatase LPIN1 (LPIN1)
5. Eicosapentaenoyl-CoA + DG(14:1(9Z)/16:1(9Z)/0:0) => Coenzyme A + TG(14:1(9Z)/16:1(9Z)/20:5(5Z,8Z,11Z,14Z,17Z)); enzyme: Diacylglycerol O-acyltransferase 1 (DGAT1)

Linked pathways:
Glycolysis via Dihydroxyacetone phosphate

References:
PMID 18238778, PMID 21873652, PMID 16214399, PMID 8944226, PMID 24549054, PMID 7772607, PMID 14702039, PMID 17974005